1950683.0 (lanl/friendlyNets): Cysteine and methionine metabolism
Organism: Bacteroidales bacterium UBA6360
11 reactions and 12 genes.
The model file names no subsystems; reactions are grouped by the subsystem or pathway that their identifiers have in BiGG, VMH, KEGG or MetaCyc, so a group may be only a fragment of its pathway.

1. acetyl-CoA:L-serine O-acetyltransferase (rxn00423_c0), EC 2.3.1.30
   Acetyl-CoA + L-Serine => CoA + O-Acetyl-L-serine  (cytosol)
   Genes: MDA3822927.1

2. O3-acetyl-L-serine:hydrogen-sulfide 2-amino-2-carboxyethyltransferase (rxn00649_c0), EC 2.5.1.47, 2.5.1.65
   H2S + O-Acetyl-L-serine => Acetate + L-Cysteine  (cytosol)
   Genes: MDA3822926.1

3. L-Cysteine hydrogen-sulfide-lyase (deaminating; pyruvate-forming) (rxn00566_c0), EC 4.1.99.1, 4.4.1.1, 4.4.1.28
   H2O + L-Cysteine => NH3 + Pyruvate + H+ + H2S  (cytosol)
   Genes: MDA3823041.1

4. L-Cysteine:2-oxoglutarate aminotransferase (rxn00647_c0), EC 2.6.1.1, 2.6.1.3
   2-Oxoglutarate + L-Cysteine <=> Mercaptopyruvate + L-Glutamate  (cytosol)
   Genes: MDA3822696.1 or MDA3823045.1

5. L-cysteine:2-oxoglutarate aminotransferase (rxn15091_c0), EC 2.6.1.1
   2-Oxoglutarate + L-Cysteine => D-Glutamate + Mercaptopyruvate  (cytosol)

6. S-methyl-5'-thioadenosine:phosphate S-methyl-5-thio-alpha-D-ribosyl-transferase (rxn01022_c0), EC 2.4.2.28
   5-Methylthioadenosine + Phosphate <=> methylthioribose-1-phosphate + Adenine  (cytosol)
   Genes: MDA3821958.1

7. S-Adenosyl-L-homocysteine hydrolase (rxn00141_c0), EC 3.3.1.1
   S-Adenosyl-homocysteine + H2O <=> Homocysteine + Adenosine  (cytosol)
   Genes: MDA3823393.1

8. 5-Methyltetrahydrofolate:L-homocysteine S-methyltransferase (rxn00693_c0), EC 2.1.1.13
   Homocysteine + 5-Methyltetrahydrofolate <=> L-Methionine + Tetrahydrofolate  (cytosol)
   Genes: MDA3821531.1 or MDA3821575.1 or MDA3823443.1

9. L-methionine:oxidized-thioredoxin S-oxidoreductase (rxn06077_c0), EC 1.8.4.13, 1.8.4.14
   L-Methionine + H2O + trdox <=> L-Methionine S-oxide + trdrd  (cytosol)
   Genes: MDA3823161.1

10. ATP:L-methionine S-adenosyltransferase (rxn00126_c0), EC 2.5.1.6
   H2O + ATP + L-Methionine => Phosphate + PPi + S-Adenosyl-L-methionine + H+  (cytosol)

11. Succinyl-CoA:L-homoserine O-succinyltransferase (rxn01304_c0), EC 2.3.1.46
   L-Homoserine + Succinyl-CoA => O-Succinyl-L-homoserine + CoA  (cytosol)
   Genes: MDA3824215.1